Glyoxylate and dicarboxylate metabolism - Pseudomonas aeruginosa DK2
KEGG pathway pdk00630
Organism: Pseudomonas aeruginosa DK2 (Prokaryotes > Bacteria > other Gammaproteobacteria > Pseudomonas)
Projected from a reference pathway through KEGG orthologs, so not all of it need apply to this organism.
Class: Metabolism > Carbohydrate metabolism

Glyoxylate cycle (module M00012, partly present)
1) Acetyl-CoA + Oxaloacetate <=> Citrate. Citrate + CoA <=> Acetyl-CoA + H2O + Oxaloacetate (R00351, EC 2.3.3.1, 2.3.3.5). Catalysed by citrate synthase: gltA (PADK2_17805); 2-methylcitrate synthase: PADK2_21705.
2) Citrate <=> cis-Aconitate. Citrate <=> cis-Aconitate + H2O (R01325, EC 4.2.1.3). Catalysed by aconitate hydratase: acnA (PADK2_17905); aconitate hydratase 2 / 2-methylisocitrate dehydratase: PADK2_16745.
3) cis-Aconitate <=> Isocitrate. Isocitrate <=> cis-Aconitate + H2O (R01900, EC 4.2.1.3). Catalysed by aconitate hydratase: acnA; aconitate hydratase 2 / 2-methylisocitrate dehydratase: PADK2_16745.
4) Isocitrate => Glyoxylate. Isocitrate <=> Succinate + Glyoxylate (R00479, EC 4.1.3.1). Catalysed by isocitrate/methylisocitrate lyase: PADK2_11490.
5) Acetyl-CoA + Glyoxylate <=> (S)-Malate. (S)-Malate + CoA <=> Acetyl-CoA + H2O + Glyoxylate (R00472, EC 2.3.3.9). Catalysed by malate synthase: PADK2_02425.
6) (S)-Malate <=> Oxaloacetate. Reaction R00342. No gene is listed for this step.

Further reactions
- Acetyl-CoA => Acetoacetyl-CoA. 2 Acetyl-CoA <=> CoA + Acetoacetyl-CoA (R00238, EC 2.3.1.9). Catalysed by acetyl-CoA C-acetyltransferase: PADK2_04700, PADK2_12465, PADK2_15645, PADK2_17010, PADK2_25400.
- (R)-3-Hydroxybutanoyl-CoA => Crotonoyl-CoA. (R)-3-Hydroxybutanoyl-CoA <=> Crotonoyl-CoA + H2O (R03027, EC 4.2.1.55). Catalysed by 3-hydroxybutyryl-CoA dehydratase: PADK2_07775.
- 2-Phosphoglycolate => Glycolate. 2-Phosphoglycolate + H2O <=> Glycolate + Orthophosphate (R01334, EC 3.1.3.18). Catalysed by phosphoglycolate phosphatase: PADK2_00345, PADK2_03065, PADK2_09485.
- Glycolate + Oxygen <=> Glyoxylate + Hydrogen peroxide (R00475, EC 1.1.3.15). Catalysed by glycolate dehydrogenase FAD-linked subunit: PADK2_28510; glycolate dehydrogenase FAD-binding subunit: glcE (PADK2_28505); glycolate dehydrogenase iron-sulfur subunit: glcF (PADK2_28500).
- Hydrogen peroxide => Oxygen. 2 Hydrogen peroxide <=> Oxygen + 2 H2O (R00009, EC 1.11.1.6). Catalysed by catalase: PADK2_03490, katE (PADK2_14930), PADK2_24500.
- Glyoxylate + L-Glutamate => 2-Oxoglutarate + Glycine. Glycine + 2-Oxoglutarate <=> Glyoxylate + L-Glutamate (R00372, EC 2.6.1.-). Catalysed by 2-aminoadipate transaminase: PADK2_17435.
- Glyoxylate => Glycine. L-Alanine + Glyoxylate <=> Pyruvate + Glycine (R00369, EC 2.6.1.-). Catalysed by 2-aminoadipate transaminase: PADK2_17435.
- Glycine => L-Serine. 5,10-Methylenetetrahydrofolate + Glycine + H2O <=> Tetrahydrofolate + L-Serine (R00945, EC 2.1.2.1). Catalysed by glycine hydroxymethyltransferase: PADK2_12995, glyA (PADK2_24445).
- Hydroxypyruvate => D-Glycerate. D-Glycerate + NAD+ <=> Hydroxypyruvate + NADH + H+ (R01388, EC 1.1.1.29, 1.1.1.81). Catalysed by glycerate dehydrogenase: PADK2_24575; glyoxylate/hydroxypyruvate/2-ketogluconate reductase: PADK2_04845.
- Hydroxypyruvate => D-Glycerate. D-Glycerate + NADP+ <=> Hydroxypyruvate + NADPH + H+ (R01392, EC 1.1.1.79, 1.1.1.81). Catalysed by glyoxylate/hydroxypyruvate/2-ketogluconate reductase: PADK2_04845.
- Glycine => Ammonia. Glycine + Tetrahydrofolate + NAD+ <=> 5,10-Methylenetetrahydrofolate + Ammonia + CO2 + NADH + H+ (R01221, EC 1.4.1.27). Catalysed by glycine cleavage system P protein (glycine dehydrogenase): PADK2_12990, PADK2_27585; dihydrolipoyl dehydrogenase: PADK2_14025, PADK2_17770, PADK2_25630; glycine cleavage system T protein (aminomethyltransferase): PADK2_13005, gcvT (PADK2_27595); glycine cleavage system H protein: PADK2_12985, PADK2_25455, PADK2_27590.
- Glyoxylate => 2-Hydroxy-3-oxopropanoate. 2 Glyoxylate <=> 2-Hydroxy-3-oxopropanoate + CO2 (R00013, EC 4.1.1.47). Catalysed by tartronate-semialdehyde synthase: PADK2_18210.
- Formate <=> CO2. Formate + NAD+ <=> H+ + CO2 + NADH (R00519, EC 1.17.1.9). Catalysed by formate dehydrogenase major subunit: PADK2_25535, PADK2_25540; formate dehydrogenase iron-sulfur subunit: PADK2_25530; formate dehydrogenase subunit gamma: PADK2_25525.
- Glycolate <=> Glyoxylate. Glycolate + NADP+ <=> Glyoxylate + NADPH + H+ (R00465, EC 1.1.1.79). Catalysed by glyoxylate/hydroxypyruvate/2-ketogluconate reductase: PADK2_04845.
- Glycolate => Glyoxylate. Glycolate + Acceptor <=> Glyoxylate + Reduced acceptor (R00476, EC 1.1.99.14). Catalysed by glycolate dehydrogenase FAD-linked subunit: PADK2_28510; glycolate dehydrogenase FAD-binding subunit: glcE; glycolate dehydrogenase iron-sulfur subunit: glcF.
- Glycolate <=> Glyoxylate. Glycolate + NAD+ <=> Glyoxylate + NADH + H+ (R00717, EC 1.1.1.29). Catalysed by glycerate dehydrogenase: PADK2_24575.
- L-Glutamate => L-Glutamine. ATP + L-Glutamate + Ammonia <=> ADP + Orthophosphate + L-Glutamine (R00253, EC 6.3.1.2). Catalysed by glutamine synthetase: PADK2_01470, PADK2_01480, PADK2_07490, PADK2_15450, PADK2_17885, PADK2_27090, PADK2_29280, PADK2_29350.
- Hydroxypyruvate <=> 2-Hydroxy-3-oxopropanoate (R01394, EC 5.3.1.22). Catalysed by hydroxypyruvate isomerase: PADK2_18215.
- D-Glycerate <=> 2-Hydroxy-3-oxopropanoate. D-Glycerate + NAD+ <=> 2-Hydroxy-3-oxopropanoate + NADH + H+ (R01745, EC 1.1.1.60). Catalysed by 2-hydroxy-3-oxopropionate reductase: PADK2_18220.
- D-Glycerate <=> 2-Hydroxy-3-oxopropanoate. D-Glycerate + NADP+ <=> 2-Hydroxy-3-oxopropanoate + NADPH + H+ (R01747, EC 1.1.1.60). Catalysed by 2-hydroxy-3-oxopropionate reductase: PADK2_18220.
- D-Glycerate => 2-Phospho-D-glycerate. D-Glycerate + ATP <=> 2-Phospho-D-glycerate + ADP (R08572, EC 2.7.1.165). Catalysed by glycerate 2-kinase: PADK2_20425; glycerate 2-kinase: PADK2_18225.
- Acetate => Acetyl-CoA. ATP + Acetate + CoA <=> AMP + Diphosphate + Acetyl-CoA (R00235, EC 6.2.1.1). Catalysed by acetyl-CoA synthetase: PADK2_12455, PADK2_21265, PADK2_25135.
- 4-Hydroxy-2-oxoglutarate <=> Pyruvate + Glyoxylate (R00470, EC 4.1.3.42). Catalysed by 2-dehydro-3-deoxyphosphogluconate aldolase / (4S)-4-hydroxy-2-oxoglutarate aldolase: PADK2_08430, PADK2_08675.
- N-Formylderivatives => Formate. N-Formyl-L-glutamate + H2O <=> Formate + L-Glutamate (R00525, EC 3.5.1.68). Catalysed by N-formylglutamate deformylase: PADK2_26950.
- N-Formylderivatives => Formate. 10-Formyltetrahydrofolate + H2O <=> Formate + Tetrahydrofolate (R00944, EC 3.5.1.10). Catalysed by formyltetrahydrofolate deformylase: purU (PADK2_22485), PADK2_28835.
- N-Formylderivatives => Formate. L-Formylkynurenine + H2O <=> Formate + L-Kynurenine (R01959, EC 3.5.1.9). Catalysed by arylformamidase: PADK2_15245.

Modules complete in this genome
- Glycine cleavage system (M00621)
